Reactions with no subsystem in Pseudomonas putida KT2440
Subsystem of m9-EX_ttdca_e:3.19-myristic_acidContext_Model (extrevaro/e-merlin), a genome-scale metabolic model of Pseudomonas putida KT2440. It holds 9 reactions and 14 genes.

1. Catalase  periplasm (CATpp)
   2 Hydrogen peroxide => 2 H2O + O2  (periplasm)
   Genes: PP_0481 or PP_2887

2. Dihydromonapterin reductase (DHMPTRx)
   Dihydromonapterin + H+ + NADH => NAD+ + Tetrahydromonapterin  (cytosol)
   Genes: PP_2432

3. L Aminoacid acyltransferase (MTSOXINACT)
   Acetyl-CoA + Methionine sulfoximine => CoA + H+ + N Acetylmethionine sulfoximine  (cytosol)
   Genes: PP_4846

4. Phosphoadenylyl selenate reductase  thioredoxin (ADSELR)
   3'-Phosphoadenylylselenate + Reduced thioredoxin => 2 H+ + Adenosine 3',5'-bisphosphate + Selenite + Oxidized thioredoxin  (cytosol)
   Genes: (PP_0510 and PP_2328) or (PP_2328 and PP_5069) or (PP_2328 and PP_5215)

5. Alcohol dehydrogenase  forward rxn  ethanol   acetaldehyde (ALCDpp)
   Ethanol + Pyrroloquinoline-quinone => Acetaldehyde + Reduced pyrroloquinoline-quinone  (periplasm)
   Genes: PP_2674

6. DsbC:glutathione thiotransferase (DSBCGT)
   Protein disulfide isomerase II (oxidized) + 2 Reduced glutathione => Protein disulfide isomerase II (reduced) + Oxidized glutathione  (periplasm)
   Genes: PP_1469

7. DsbD reductase (DSBDR)
   Fused thiol:disulfide interchange protein (oxidized) + Reduced thioredoxin => Fused thiol:disulfide interchange protein (reduced) + Oxidized thioredoxin  (cytosol)
   Genes: (PP_0510 and PP_0561) or (PP_0510 and PP_4235) or (PP_0561 and PP_5069) or (PP_0561 and PP_5215) or (PP_4235 and PP_5069) or (PP_4235 and PP_5215)

8. Glutaredoxin reductase (GRXR), EC 1.8.4.2
   Glutaredoxin (oxidized) + 2 Reduced glutathione => Glutaredoxin (reduced) + Oxidized glutathione  (cytosol)
   Genes: PP_2958 or PP_5054

9. Phosphoadenylyl selenate reductase  glutaredoxin (ADSELR2)
   3'-Phosphoadenylylselenate + Glutaredoxin (reduced) => 2 H+ + Glutaredoxin (oxidized) + Adenosine 3',5'-bisphosphate + Selenite  (cytosol)
   Genes: (PP_2328 and PP_2958) or (PP_2328 and PP_5054)

Genes: PP_0481, PP_2887, PP_2432, PP_2958, PP_5054, PP_4846, PP_0510, PP_2328, PP_5069, PP_5215, PP_2674, PP_1469, PP_0561, PP_4235